568814.3 (emmamglass/PATHGENN): Transport
Organism: Streptococcus suis BM407
42 reactions.
The model file names no subsystems; reactions are grouped by the subsystem or pathway that their identifiers have in BiGG, VMH, KEGG or MetaCyc, so a group may be only a fragment of its pathway.

reaction | equation | compartment | EC | gene rule | PMID
sulfate transport via sodium symport | Sulfate [extracellular] + 2 Na+ [extracellular] ⇌ 2 Na+ [cytosol] + Sulfate [cytosol] | several | - | - | -
Trans-Rxnavi-26433.Ce.Brachyexp.2-Deoxyribose_2-Deoxyribose | Thyminose [extracellular] ⇌ Thyminose [cytosol] | several | - | - | -
Cotransport of L-phenylalanine and H+ | 2 L-Phenylalanine [extracellular] + 2 H+ [extracellular] ⇌ 2 L-Phenylalanine [cytosol] + 2 H+ [cytosol] | several | - | - | -
ATP phosphohydrolase (polar-amino-acid-importing) | L-Tyrosine [extracellular] + H2O [extracellular] + ATP [cytosol] → ADP [cytosol] + Phosphate [cytosol] + H+ [cytosol] + L-Tyrosine [cytosol] | several | 3.6.3.21 | - | -
Chloride/Proton Antiport | 2 Cl- [extracellular] + H+ [extracellular] ⇌ H+ [cytosol] + 2 Cl- [cytosol] | several | - | - | -
- | L-Glutamate [extracellular] + L-Proline [extracellular] ⇌ L-Glutamate [cytosol] + L-Proline [cytosol] | several | - | - | -
Biotin ABC transporter | BIOT [extracellular] + H2O [extracellular] + ATP [cytosol] → ADP [cytosol] + Phosphate [cytosol] + H+ [cytosol] + BIOT [cytosol] | several | - | - | -
magnesium transport in/out via permease (no H+) | Mg [extracellular] ⇌ Mg [cytosol] | several | 1.A.35.-.- | - | -
Folate Transport (Plasma Membrane) | Folate [extracellular] ⇌ Folate [cytosol] | several | - | - | -
Trithionate Reductase | Trithionate [extracellular] + Menaquinol 8 [extracellular] ⇌ Menaquinone 8 [cytosol] + Sulfite [cytosol] + H2S2O3 [cytosol] | several | - | - | -
sulfate transport exchange via proton symport | H+ [extracellular] + Sulfite [extracellular] ⇌ H+ [cytosol] + Sulfite [cytosol] | several | - | - | -
Tetrathionate Reductase | Tetrathionate [extracellular] + methymenaquinol 7 [extracellular] ⇌ 2 H2S2O3 [cytosol] + methylmenaquinone 7 [cytosol] | several | - | - | -
Sulfite Reductase (methylmenaquinone) | Sulfite [extracellular] + 3 methymenaquinol 7 [extracellular] ⇌ 3 methylmenaquinone 7 [cytosol] + 3 H2O [cytosol] + H2S [cytosol] | several | - | - | -
Rxnbwi-115367.Ce | Co2+ [extracellular] + H2O [extracellular] + ATP [cytosol] ⇌ ADP [cytosol] + Phosphate [cytosol] + H+ [cytosol] + Co2+ [cytosol] | several | - | - | -
Trans-Rxnbwi-115362.Ce.Maizeexp.Val_Val | L-Valine [extracellular] ⇌ L-Valine [cytosol] | several | - | - | -
Cotransport of L-histidine and H+ | 2 L-Histidine [extracellular] + 2 H+ [extracellular] ⇌ 2 L-Histidine [cytosol] + 2 H+ [cytosol] | several | - | - | -
Cotransport of L-leucine and H+ | 2 H+ [extracellular] + 2 L-Leucine [extracellular] ⇌ 2 H+ [cytosol] + 2 L-Leucine [cytosol] | several | - | - | -
Cotransport of L-methionine and H+ | 2 L-Methionine [extracellular] + 2 H+ [extracellular] ⇌ 2 L-Methionine [cytosol] + 2 H+ [cytosol] | several | - | - | -
nitrite Reductase (Menaquinole-8, periplasm) | Nitrite [extracellular] + H+ [extracellular] + 3 Menaquinol 8 [extracellular] → 2 H2O [cytosol] + NH3 [cytosol] + 3 Menaquinone 8 [cytosol] | several | - | - | -
Light_rxn_1 | 2 NADPH [cytosol] + O2 [cytosol] + 14 H+ [cytosol] → 2 H2O [extracellular] + 2 NADP [cytosol] + 12 H+ [extracellular] | several | - | - | -
Thiamin Transport (Plasma Membrane) | Thiamin [extracellular] ⇌ Thiamin [cytosol] | several | - | - | -
Mannose-6-phosphate transport via phosphate antiport (periplasm) | D-mannose-6-phosphate [extracellular] + 2 Phosphate [extracellular] ⇌ 2 Phosphate [cytosol] + D-mannose-6-phosphate [cytosol] | several | - | - | -
MAN6P transport in/out via proton symport | D-mannose-6-phosphate [extracellular] + H+ [extracellular] ⇌ H+ [cytosol] + D-mannose-6-phosphate [cytosol] | several | - | - | -
calcium efflux  via ABC system | H2O [extracellular] + ATP [cytosol] + Ca2+ [extracellular] ⇌ ADP [cytosol] + Phosphate [cytosol] + Ca2+ [cytosol] + H+ [cytosol] | several | 3.6.3.-, 3.6.3.8, 7.2.2.h | - | -
deoxyuridine transport via diffusion (extracellular to periplasm) | Deoxyuridine [extracellular] ⇌ Deoxyuridine [cytosol] | several | - | - | -
Nitrite Transport In Via Proton Symport, Reversible | Nitrite [extracellular] + H+ [extracellular] ⇌ H+ [cytosol] + Nitrite [cytosol] | several | - | - | -
Trans-Rxnavi-26458.Ce.Brachyexp.Inosine_Inosine | Inosine [extracellular] ⇌ Inosine [cytosol] | several | - | - | -
Riboflavin permease | Riboflavin [extracellular] ⇌ Riboflavin [cytosol] | several | - | - | -
Nicotinamide Transport | Nicotinamide [extracellular] ⇌ Nicotinamide [cytosol] | several | - | - | -
Vitamin B6 Transport (Plasma Membrane) | Pyridoxol [extracellular] ⇌ Pyridoxol [cytosol] | several | - | - | -
Abc-Type Manganese Permease Complex | Mn2+ [extracellular] + H2O [extracellular] + ATP [cytosol] ⇌ Mn2+ [cytosol] + ADP [cytosol] + Phosphate [cytosol] + H+ [cytosol] | several | 3.6.3.35, 3.A.1.15.-, 7.2.2.c | - | -
tryptophan uptake | L-Tryptophan [extracellular] ⇌ L-Tryptophan [cytosol] | several | - | - | -
sodium independent glutamine/arginine exchange | L-Arginine [extracellular] + L-Glutamine [extracellular] ⇌ L-Arginine [cytosol] + L-Glutamine [cytosol] | several | - | - | -
Aspartate:Na+ symporter | L-Aspartate [extracellular] + Na+ [extracellular] ⇌ L-Aspartate [cytosol] + Na+ [cytosol] | several | - | - | -
L-Isoleucine Transport In Via Sodium Symport | L-Isoleucine [extracellular] + Na+ [extracellular] ⇌ L-Isoleucine [cytosol] + Na+ [cytosol] | several | - | - | -
Cotransport of L-glycine and H+ | 2 Glycine [extracellular] + 2 H+ [extracellular] ⇌ 2 Glycine [cytosol] + 2 H+ [cytosol] | several | - | - | -
Cotransport of L-cysteine and H+ | 2 H+ [extracellular] + 2 L-Cysteine [extracellular] ⇌ 2 H+ [cytosol] + 2 L-Cysteine [cytosol] | several | - | - | -
L-Lysine Transport Out Via Proton Antiport Reversible | L-Lysine [extracellular] + H+ [extracellular] ⇌ L-Lysine [cytosol] + H+ [cytosol] | several | - | - | -
Cotransport of L-alanine and H+ | 2 L-Alanine [extracellular] + 2 H+ [extracellular] ⇌ 2 L-Alanine [cytosol] + 2 H+ [cytosol] | several | - | - | -
L-threonine  via sodium symport (periplasm) | L-Threonine [extracellular] + Na+ [extracellular] ⇌ L-Threonine [cytosol] + Na+ [cytosol] | several | - | - | -
Cotransport of L-serine and H+ | 2 L-Serine [extracellular] + 2 H+ [extracellular] ⇌ 2 L-Serine [cytosol] + 2 H+ [cytosol] | several | - | - | -
Asparagine/Na+ symporter | L-Asparagine [extracellular] + Na+ [extracellular] ⇌ L-Asparagine [cytosol] + Na+ [cytosol] | several | - | - | -